One subsystem of EMBL GEMs Prevotella maculosa DSM 19339 JCM 15638, a genome-scale metabolic model of Prevotella maculosa DSM 19339 JCM 15638: 3 reactions and 3 genes.
The model file names no subsystems; reactions are grouped by the subsystem or pathway that their identifiers have in BiGG, VMH, KEGG or MetaCyc, so a group may be only a fragment of its pathway.

1. DCMP deaminase, EC 3.5.4.12
   DCMP + H+ + H2O ⇌ DUMP + Ammonium  (cytosol)
   Genes: WP_019968314.1

2. ITP:cytidine 5'-phosphotransferase, EC 2.7.1.48
   Cytidine + ITP → CMP + H+ + IDP  (cytosol)
   Genes: WP_019966801.1

3. Uridine kinase (ITP:Uridine), EC 2.7.1.48
   ITP + Uridine → H+ + IDP + UMP  (cytosol)
   Genes: WP_019966801.1 or WP_025830341.1

Subsystem: Pyrimidine metabolism